# Folate biosynthesis - Streptococcus dysgalactiae subsp. equisimilis AC-2713
KEGG pathway sdc00790
Organism: Streptococcus dysgalactiae subsp. equisimilis AC-2713 (Prokaryotes > Bacteria > Bacilli > Streptococcus)
The steps and any description are KEGG's general ones. This genome's genes are matched to them by orthology.
Class: Metabolism > Metabolism of cofactors and vitamins

[Tetrahydrofolate biosynthesis, GTP => THF (module M00126, partly present)]
1. GTP => Formamidopyrimidine nucleoside triphosphate. GTP + H2O <=> Formamidopyrimidine nucleoside triphosphate (R00428, EC 3.5.4.16). Catalysed by GTP cyclohydrolase IA: folE (SDSE_0897).
2. Formamidopyrimidine nucleoside triphosphate => 2,5-Diaminopyrimidine nucleoside triphosphate. Formamidopyrimidine nucleoside triphosphate + H2O <=> 2,5-Diaminopyrimidine nucleoside triphosphate + Formate (R05046, EC 3.5.4.16). Catalysed by GTP cyclohydrolase IA: folE.
3. 2,5-Diaminopyrimidine nucleoside triphosphate <=> 2,5-Diamino-6-(5'-triphosphoryl-3',4'-trihydroxy-2'-oxopentyl)-amino-4-oxopyrimidine (R05048, EC 3.5.4.16). Catalysed by GTP cyclohydrolase IA: folE.
4. 2,5-Diamino-6-(5'-triphosphoryl-3',4'-trihydroxy-2'-oxopentyl)-amino-4-oxopyrimidine => 7,8-Dihydroneopterin 3'-triphosphate. 7,8-Dihydroneopterin 3'-triphosphate + H2O <=> 2,5-Diamino-6-(5'-triphosphoryl-3',4'-trihydroxy-2'-oxopentyl)-amino-4-oxopyrimidine (R04639, EC 3.5.4.16). Catalysed by GTP cyclohydrolase IA: folE.
5. 7,8-Dihydroneopterin 3'-triphosphate => Dihydroneopterin phosphate. Reaction R04638. No gene is listed for this step.
6. Dihydroneopterin phosphate => 7,8-Dihydroneopterin. Reaction R04621. No gene is listed for this step.
7. 7,8-Dihydroneopterin => 6-(Hydroxymethyl)-7,8-dihydropterin. 7,8-Dihydroneopterin <=> Glycolaldehyde + 6-(Hydroxymethyl)-7,8-dihydropterin (R03504, EC 4.1.2.25). Catalysed by 7,8-dihydroneopterin aldolase/epimerase/oxygenase: folQ (SDSE_0899).
8. 6-(Hydroxymethyl)-7,8-dihydropterin => 6-Hydroxymethyl-7,8-dihydropterin diphosphate. ATP + 6-(Hydroxymethyl)-7,8-dihydropterin <=> AMP + 6-Hydroxymethyl-7,8-dihydropterin diphosphate (R03503, EC 2.7.6.3). Catalysed by 2-amino-4-hydroxy-6-hydroxymethyldihydropteridine diphosphokinase: folK (SDSE_0900).
9. From the product of step 7: 6-(Hydroxymethyl)-7,8-dihydropterin => Dihydropteroate. 6-(Hydroxymethyl)-7,8-dihydropterin + 4-Aminobenzoate <=> Dihydropteroate + H2O (R03066, EC 2.5.1.15). Catalysed by dihydropteroate synthase: folP (SDSE_0898).
10. From the product of step 8: 6-Hydroxymethyl-7,8-dihydropterin diphosphate => Dihydropteroate. 6-Hydroxymethyl-7,8-dihydropterin diphosphate + 4-Aminobenzoate <=> Diphosphate + Dihydropteroate (R03067, EC 2.5.1.15). Catalysed by dihydropteroate synthase: folP.
11. Dihydropteroate => Dihydrofolate. ATP + Dihydropteroate + L-Glutamate <=> ADP + Orthophosphate + Dihydrofolate (R02237, EC 6.3.2.12, 6.3.2.17). Catalysed by dihydrofolate synthase / folylpolyglutamate synthase: SDSE_0818, folC (SDSE_0896).
12. Dihydrofolate <=> Tetrahydrofolate. Tetrahydrofolate + NAD+ <=> Dihydrofolate + NADH + H+ (R00936, EC 1.5.1.3). Catalysed by dihydrofolate reductase: dyr (SDSE_0882). Alternatively: Tetrahydrofolate + NADP+ <=> Dihydrofolate + NADPH + H+ (R00939, EC 1.5.1.3). Catalysed by dihydrofolate reductase: dyr.

[Further reactions]
  7,8-Dihydroneopterin => 7,8-Dihydroxanthopterin. 7,8-Dihydroneopterin + Oxygen <=> 7,8-Dihydroxanthopterin + Formate + Glycolaldehyde (R11037, EC 1.13.11.81). Catalysed by 7,8-dihydroneopterin aldolase/epimerase/oxygenase: folQ.
  7,8-Dihydroneopterin <=> 7,8-Dihydromonapterin (R11073, EC 5.1.99.8). Catalysed by 7,8-dihydroneopterin aldolase/epimerase/oxygenase: folQ.
  Dihydrofolate <=> Folate. Dihydrofolate + NAD+ <=> Folate + NADH + H+ (R02235, EC 1.5.1.3). Catalysed by dihydrofolate reductase: dyr.
  Folate => Tetrahydrofolate. Tetrahydrofolate + 2 NAD+ <=> Folate + 2 NADH + 2 H+ (R00937, EC 1.5.1.3). Catalysed by dihydrofolate reductase: dyr.
  Tetrahydrofolate <=> THF-L-glutamate. ATP + Tetrahydrofolate + L-Glutamate <=> ADP + Orthophosphate + THF-L-glutamate (R00942, EC 6.3.2.17). Catalysed by dihydrofolate synthase / folylpolyglutamate synthase: SDSE_0818, folC.
  Folate => Tetrahydrofolate. Tetrahydrofolate + 2 NADP+ <=> Folate + 2 NADPH + 2 H+ (R00940, EC 1.5.1.3). Catalysed by dihydrofolate reductase: dyr.
  Dihydrofolate <=> Folate. Dihydrofolate + NADP+ <=> Folate + NADPH + H+ (R02236, EC 1.5.1.3). Catalysed by dihydrofolate reductase: dyr.
  7,8-Dihydrobiopterin => Tetrahydrobiopterin. Tetrahydrobiopterin + NADP+ <=> 7,8-Dihydrobiopterin + NADPH + H+ (R11765, EC 1.5.1.3). Catalysed by dihydrofolate reductase: dyr.
  Chorismate => 4-Amino-4-deoxychorismate. Chorismate + L-Glutamine <=> 4-Amino-4-deoxychorismate + L-Glutamate (R01716, EC 2.6.1.85). Catalysed by para-aminobenzoate synthetase component I: pabB (SDSE_0219).
  4-Amino-4-deoxychorismate => 4-Aminobenzoate. 4-Amino-4-deoxychorismate <=> 4-Aminobenzoate + Pyruvate (R05553, EC 4.1.3.38). Catalysed by para-aminobenzoate synthetase / 4-amino-4-deoxychorismate lyase: pabB.
  THF-polyglutamate <=> THF-polyglutamate. ATP + THF-polyglutamate(n) + L-Glutamate <=> ADP + Orthophosphate + THF-polyglutamate(n+1) (R04241, EC 6.3.2.17). Catalysed by dihydrofolate synthase / folylpolyglutamate synthase: SDSE_0818, folC.
